Reactions with no subsystem in Lactobacillus crispatus (part 1 of 2)
Subsystem of Lactobacillus crispatus strain UMNLC18 (Tjmoutinho/Lactobacillus), a genome-scale metabolic model of Lactobacillus crispatus. It holds 251 reactions and 176 genes.

1. N-Acyl-L-aspartate amidohydrolase (rxn00390_c), EC 3.5.1.15
   H2O + N-Acyl-L-aspartate <-> L-Aspartate + Carboxylic acid  (cytosol)
   Genes: 47770__SBML_DOTRSBML_DOT__peg_._444

2. aminopeptidase (rxn12637_c), EC 3.4.13.18
   H2O + gly-asp-L <-> Glycine + L-Aspartate  (cytosol)
   Genes: 47770__SBML_DOTRSBML_DOT__peg_._811 or 47770__SBML_DOTRSBML_DOT__peg_._1080

3. Gly-Phe aminopeptidase (rxn12846_c), EC 3.4.11.2
   H2O + Gly-Phe <-> Glycine + L-Phenylalanine  (cytosol)
   Genes: 47770__SBML_DOTRSBML_DOT__peg_._811 or 47770__SBML_DOTRSBML_DOT__peg_._1080

4. aminopeptidase (rxn12641_c), EC 3.4.13.18
   H2O + L-alanylglycine <-> Glycine + L-Alanine  (cytosol)
   Genes: 47770__SBML_DOTRSBML_DOT__peg_._811 or 47770__SBML_DOTRSBML_DOT__peg_._1080

5. Gly-Try aminopeptidase (rxn12847_c), EC 3.4.11.2
   H2O + Gly-Tyr <-> Glycine + L-Tyrosine  (cytosol)
   Genes: 47770__SBML_DOTRSBML_DOT__peg_._811 or 47770__SBML_DOTRSBML_DOT__peg_._1080

6. aminopeptidase (rxn12646_c), EC 3.4.13.18
   H2O + Gly-Gln <-> Glycine + L-Glutamine  (cytosol)
   Genes: 47770__SBML_DOTRSBML_DOT__peg_._811 or 47770__SBML_DOTRSBML_DOT__peg_._1080

7. Gly-Cys aminopeptidase (rxn12844_c), EC 3.4.11.2
   H2O + Gly-Cys <-> Glycine + L-Cysteine  (cytosol)
   Genes: 47770__SBML_DOTRSBML_DOT__peg_._811 or 47770__SBML_DOTRSBML_DOT__peg_._1080

8. methionyl aminopeptidase (rxn12634_c)
   H2O + gly-glu-L <-> L-Glutamate + Glycine  (cytosol)
   Genes: 47770__SBML_DOTRSBML_DOT__peg_._811 or 47770__SBML_DOTRSBML_DOT__peg_._1080

9. 10-Formyltetrahydrofolate:L-glutamate ligase (ADP-forming) (rxn01210_c), EC 6.3.2.12, 6.3.2.17
   ATP + L-Glutamate + 10-Formyltetrahydrofolate -> ADP + Phosphate + H+ + 10-Formyl-THF-L-glutamate  (cytosol)
   Genes: 47770__SBML_DOTRSBML_DOT__peg_._1190 and 47770__SBML_DOTRSBML_DOT__peg_._1190

10. methionyl aminopeptidase (rxn12640_c)
   H2O + ala-L-glu-L <-> L-Glutamate + L-Alanine  (cytosol)
   Genes: 47770__SBML_DOTRSBML_DOT__peg_._811 or 47770__SBML_DOTRSBML_DOT__peg_._1080

11. 4-Hydroxy-L-glutamate:2-oxoglutarate aminotransferase (rxn02339_c), EC 2.6.1.23
   2-Oxoglutarate + 4-Hydroxy-L-glutamate <-> L-Glutamate + 4-Hydroxy-2-oxoglutarate  (cytosol)
   Genes: 47770__SBML_DOTRSBML_DOT__peg_._1997

12. ATP:L-glutamate 1-phosphotransferase (rxn00181_c), EC 2.7.2.13
   ATP + L-Glutamate + H+ <-> ADP + L-Glutamyl 1-phosphate  (cytosol)
   Genes: 47770__SBML_DOTRSBML_DOT__peg_._2037

13. GramPositiveBiomass auto biomass (bio1)
   41.2914 ATP + 0.00793966 NAD + 0.00793966 NADP + 0.00793966 CoA + 0.00793966 FAD + 0.00793966 Pyridoxal phosphate + 0.00793966 S-Adenosyl-L-methionine + 0.261005 L-Glutamate + 0.00793966 Heme + 0.00793966 Mn2+ + 0.409331 Glycine + 0.00793966 Zn2+ + 0.267561 L-Alanine + 0.0424026 GTP + 0.323695 L-Lysine + 0.148326 L-Aspartate + 0.00793966 GSH + 0.00793966 Sulfate + 0.193398 L-Arginine + 0.0261242 CTP + 0.261005 L-Glutamine + 0.216753 L-Serine + 0.00793966 TPP + 0.00793966 Cu2+ + 0.113498 L-Methionine + 0.0282247 UTP + 0.00793966 Ca2+ + 0.0544956 L-Tryptophan + 0.176189 L-Phenylalanine + 41.257 H+ + 0.11104 L-Tyrosine + 0.056954 L-Cysteine + 0.00793966 Tetrahydrofolate + 0.00793966 Cl- + 0.34746 L-Leucine + 0.0169944 dATP + 0.00793966 Putrescine + 0.0819482 L-Histidine + 0.161028 L-Proline + 0.148326 L-Asparagine + 0.00793966 Co2+ + 0.307716 L-Valine + 0.186842 L-Threonine + 0.00793966 Calomide + 0.00793966 10-Formyltetrahydrofolate + 0.00793966 K+ + 0.00793966 Riboflavin + 0.0098827 dGTP + 0.00793966 Mg + 0.00793966 Spermidine + 0.270429 L-Isoleucine + 0.00793966 5-Methyltetrahydrofolate + 0.0098827 dCTP + 0.0169944 TTP + 0.00793966 Siroheme + 0.00180606 Bactoprenyl diphosphate + 0.00793966 Fe2+ + 0.00793966 fe3 + 0.00180606 tcam + 0.00793966 ACP + 0.00793966 2-Demethylmenaquinone 8 + 0.00793966 Menaquinone 8 + 0.00858713 phosphatidylethanolamine dioctadecanoyl + 0.00858713 Phosphatidylglycerol dioctadecanoyl + 0.00793966 Ubiquinone-8 + 0.00180606 Peptidoglycan polymer (n subunits) + 0.00180606 glycerol teichoic acid (n=45), linked, unsubstituted + 0.00180606 glycerol teichoic acid (n=45), linked, D-ala substituted + 0.00180606 glycerol teichoic acid (n=45), linked, glucose substituted + 0.00858713 Diisoheptadecanoylphosphatidylethanolamine + 0.00858713 Dianteisoheptadecanoylphosphatidylethanolamine + 0.00858713 Diisoheptadecanoylphosphatidylglycerol + 0.00858713 Dianteisoheptadecanoylphosphatidylglycerol + 0.00180606 Stearoyllipoteichoic acid (n=24), linked, unsubstituted + 0.00180606 Isoheptadecanoyllipoteichoic acid (n=24), linked, unsubstituted + 0.00180606 Anteisoheptadecanoyllipoteichoic acid (n=24), linked, unsubstituted + 0.00180606 Stearoyllipoteichoic acid (n=24), linked, glucose substituted + 0.00180606 Isoheptadecanoyllipoteichoic acid (n=24), linked, glucose substituted + 0.00180606 Anteisoheptadecanoyllipoteichoic acid (n=24), linked, glucose substituted + 0.00180606 Stearoyllipoteichoic acid (n=24), linked, N-acetyl-D-glucosamine + 0.00180606 Isoheptadecanoyllipoteichoic acid (n=24), linked, N-acetyl-D-glucosamine + 0.00180606 Anteisoheptadecanoyllipoteichoic acid (n=24), linked, N-acetyl-D-glucosamine + 0.00180606 Stearoyllipoteichoic acid (n=24), linked, D-alanine substituted + 0.00180606 Isoheptadecanoyllipoteichoic acid (n=24), linked, D-alanine substituted + 0.00180606 Anteisoheptadecanoyllipoteichoic acid (n=24), linked, D-alanine substituted + 0.00858713 Stearoylcardiolipin (B. subtilis) + 0.00858713 Isoheptadecanoylcardiolipin (B. subtilis) + 0.00858713 Anteisoheptadecanoylcardiolipin (B. subtilis) + Protein biosynthesis + DNA replication + RNA transcription -> 45.354 H2O + 41.257 ADP + 41.2491 Phosphate + 0.1849 PPi + 0.00793966 Dimethylbenzimidazole + 0.00793966 Cobinamide + Biomass + 0.00793966 apo-ACP + 0.00722423 Peptidoglycan polymer (n-1 subunits)  (cytosol)

14. Peptidoglycan subunit synthesis (rxn10199_c)
   Undecaprenyl-diphospho-N-acetylmuramoyl--N-acetylglucosamine-L-ala-D-glu-meso-2-6-diaminopimeloyl-D-ala-D-ala + Peptidoglycan polymer (n-1 subunits) <-> Bactoprenyl diphosphate + Peptidoglycan polymer (n subunits)  (cytosol)
   Genes: 47770__SBML_DOTRSBML_DOT__peg_._1427 or 47770__SBML_DOTRSBML_DOT__peg_._457

15. Teichoic acid (D-alanine substituted) export (rxn10196_c), EC 3.6.3.40
   Prenol-45n teichoic acid-alanine substituted + Peptidoglycan polymer (n-1 subunits) -> H+ + Undecaprenylphosphate + glycerol teichoic acid (n=45), linked, D-ala substituted  (cytosol)

16. Teichoic acid (glucose substituted) export (rxn10195_c), EC 3.6.3.40
   Prenol-45n teichoic acid-glucose substituted + Peptidoglycan polymer (n-1 subunits) -> H+ + Undecaprenylphosphate + glycerol teichoic acid (n=45), linked, glucose substituted  (cytosol)

17. Teichoic acid (unsubstituted) export (rxn10194_c), EC 3.6.3.40
   Prenol-45n teichoic acid + Peptidoglycan polymer (n-1 subunits) -> H+ + Undecaprenylphosphate + glycerol teichoic acid (n=45), linked, unsubstituted  (cytosol)

18. methionyl aminopeptidase (rxn12644_c)
   H2O + ala-L-Thr-L <-> L-Alanine + L-Threonine  (cytosol)
   Genes: 47770__SBML_DOTRSBML_DOT__peg_._811 or 47770__SBML_DOTRSBML_DOT__peg_._1080

19. aminopeptidase (rxn12639_c), EC 3.4.13.18
   H2O + Ala-Gln <-> L-Alanine + L-Glutamine  (cytosol)
   Genes: 47770__SBML_DOTRSBML_DOT__peg_._811 or 47770__SBML_DOTRSBML_DOT__peg_._1080

20. aminopeptidase (rxn12633_c), EC 3.4.13.18
   H2O + ala-L-asp-L <-> L-Alanine + L-Aspartate  (cytosol)
   Genes: 47770__SBML_DOTRSBML_DOT__peg_._811 or 47770__SBML_DOTRSBML_DOT__peg_._1080

21. aminopeptidase (rxn12642_c), EC 3.4.13.18
   H2O + Ala-His <-> L-Alanine + L-Histidine  (cytosol)
   Genes: 47770__SBML_DOTRSBML_DOT__peg_._811 or 47770__SBML_DOTRSBML_DOT__peg_._1080

22. methionyl aminopeptidase (rxn12636_c)
   H2O + H+ + met-L-ala-L <-> L-Alanine + L-Methionine  (cytosol)
   Genes: 47770__SBML_DOTRSBML_DOT__peg_._811 or 47770__SBML_DOTRSBML_DOT__peg_._1080

23. aminopeptidase (rxn12635_c), EC 3.4.13.18
   H2O + Gly-Met <-> Glycine + L-Methionine  (cytosol)
   Genes: 47770__SBML_DOTRSBML_DOT__peg_._811 or 47770__SBML_DOTRSBML_DOT__peg_._1080

24. Gly-Leu aminopeptidase (rxn12845_c), EC 3.4.11.2
   H2O + Gly-Leu <-> Glycine + L-Leucine  (cytosol)
   Genes: 47770__SBML_DOTRSBML_DOT__peg_._811 or 47770__SBML_DOTRSBML_DOT__peg_._1080

25. Glycodeoxycholate amidohydrolase (rxn03094_c), EC 3.5.1.24
   H2O + Glycodeoxycholate <-> Glycine + Deoxycholate  (cytosol)
   Genes: 47770__SBML_DOTRSBML_DOT__peg_._90

26. methionyl aminopeptidase (rxn12645_c)
   H2O + gly-asn-L <-> Glycine + L-Asparagine  (cytosol)
   Genes: 47770__SBML_DOTRSBML_DOT__peg_._811 or 47770__SBML_DOTRSBML_DOT__peg_._1080

27. Taurodeoxycholate amidohydrolase (rxn03095_c), EC 3.5.1.24
   H2O + Taurodeoxycholate <-> Taurine + Deoxycholate  (cytosol)
   Genes: 47770__SBML_DOTRSBML_DOT__peg_._90

28. thiazole phosphate synthesis (rxn09310_c)
   ATP + L-Tyrosine + L-Cysteine + 1-deoxy-D-xylulose5-phosphate -> H2O + CO2 + PPi + AMP + L-Alanine + 2 H+ + 4-Methyl-5--2-phosphoethyl-thiazole + 4-Hydroxy-benzylalcohol  (cytosol)
   Genes: 47770__SBML_DOTRSBML_DOT__peg_._1163

29. O-Acylcarnitine acylhydrolase (rxn06062_c), EC 3.1.1.28
   H2O + O-Acylcarnitine <-> Carboxylic acid + H+ + Carnitine  (cytosol)
   Genes: 47770__SBML_DOTRSBML_DOT__peg_._2087

30. rxn07056 (rxn07056_c), EC 3.5.1.1, 3.5.1.12, 3.5.1.19
   H2O + Amide <-> NH3 + Carboxylic acid  (cytosol)
   Genes: 47770__SBML_DOTRSBML_DOT__peg_._1750

31. isohexadecanoyl-lipoteichoic acid synthesis (n=24), linked, unsubstituted (rxn10297_c), EC 2.7.8.12
   24 CDPglycerol + Diglucosyl-1,2 diisohexadecanoylglycerol <-> 24 CMP + 24 H+ + Isohexadecanoyllipoteichoic acid (n=24), linked, unsubstituted  (cytosol)
   Genes: 47770__SBML_DOTRSBML_DOT__peg_._94

32. isohexadecanoyl-lipoteichoic acid synthesis (n=24), unlinked, D-alanine substituted (rxn10324_c)
   24 ATP + 24 D-Alanine + Isohexadecanoyllipoteichoic acid (n=24), linked, unsubstituted -> 24 PPi + 24 AMP + 48 H+ + Isohexadecanoyllipoteichoic acid (n=24), linked, D-alanine substituted  (cytosol)
   Genes: 47770__SBML_DOTRSBML_DOT__peg_._281

33. isohexadecanoyl-lipoteichoic acid synthesis (n=24), linked, glucose substituted (rxn10306_c), EC 2.4.1.52
   24 UDP-glucose + Isohexadecanoyllipoteichoic acid (n=24), linked, unsubstituted <-> 24 UDP + Isohexadecanoyllipoteichoic acid (n=24), linked, glucose substituted  (cytosol)
   Genes: 47770__SBML_DOTRSBML_DOT__peg_._98

34. DNA replication (rxn13783_c)
   -> DNA replication  (cytosol)
   Genes: (47770__SBML_DOTRSBML_DOT__peg_._1317 or 47770__SBML_DOTRSBML_DOT__peg_._882) and (47770__SBML_DOTRSBML_DOT__peg_._1655 or 47770__SBML_DOTRSBML_DOT__peg_._868) and 47770__SBML_DOTRSBML_DOT__peg_._1045 and 47770__SBML_DOTRSBML_DOT__peg_._1067 and 47770__SBML_DOTRSBML_DOT__peg_._1125 and 47770__SBML_DOTRSBML_DOT__peg_._1596 and 47770__SBML_DOTRSBML_DOT__peg_._1604 and 47770__SBML_DOTRSBML_DOT__peg_._1921 and 47770__SBML_DOTRSBML_DOT__peg_._366 and 47770__SBML_DOTRSBML_DOT__peg_._367 and 47770__SBML_DOTRSBML_DOT__peg_._370 and 47770__SBML_DOTRSBML_DOT__peg_._371 and 47770__SBML_DOTRSBML_DOT__peg_._374 and 47770__SBML_DOTRSBML_DOT__peg_._421 and 47770__SBML_DOTRSBML_DOT__peg_._438 and 47770__SBML_DOTRSBML_DOT__peg_._439 and 47770__SBML_DOTRSBML_DOT__peg_._875 and 47770__SBML_DOTRSBML_DOT__peg_._876 and 47770__SBML_DOTRSBML_DOT__peg_._89

35. ATP:D-ribose-5-phosphate 1-phosphotransferase (rxn00771_c), EC 2.7.1.18
   ATP + H+ + ribose-5-phosphate <-> ADP + Ribose 1,5-bisphosphate  (cytosol)
   Genes: 47770__SBML_DOTRSBML_DOT__peg_._1986

36. isohexadecanoyl-phosphatidate cytidylyltransferase (rxn10225_c), EC 2.7.7.41
   CTP + 1,2-diisohexadecanoyl-sn-glycerol 3-phosphate <-> PPi + H+ + CDP-1,2-diisohexadecanoylglycerol  (cytosol)
   Genes: 47770__SBML_DOTRSBML_DOT__peg_._573

37. isohexadecanoyl-CDPdiacylglycerol:sn-glycerol-3-phosphate 3-phosphatidyltransferase (rxn10264_c), EC 2.7.8.5
   Glycerol-3-phosphate + CDP-1,2-diisohexadecanoylglycerol <-> CMP + Diisohexadecanoylphosphatidylglycerophosphate  (cytosol)
   Genes: 47770__SBML_DOTRSBML_DOT__peg_._2077

38. rxn03463 (rxn03463_c), EC 2.4.99.8
   CMP-N-acetylneuraminate + GT1a <-> CMP + H+ + GQ1  (cytosol)
   Genes: 47770__SBML_DOTRSBML_DOT__peg_._1073

39. Acylneuraminyl hydrolase (rxn03465_c), EC 3.2.1.18
   Neu5Ac + GT1b <-> H2O + GQ1  (cytosol)
   Genes: 47770__SBML_DOTRSBML_DOT__peg_._1689 or 47770__SBML_DOTRSBML_DOT__peg_._1757

40. Lactose galactohydrolase (rxn00816_c), EC 3.2.1.108, 3.2.1.23
   H2O + LACT <-> D-Glucose + Galactose  (cytosol)
   Genes: 47770__SBML_DOTRSBML_DOT__peg_._1798 or (47770__SBML_DOTRSBML_DOT__peg_._1400 or 47770__SBML_DOTRSBML_DOT__peg_._1406) or 47770__SBML_DOTRSBML_DOT__peg_._1797 or (47770__SBML_DOTRSBML_DOT__peg_._1400 or 47770__SBML_DOTRSBML_DOT__peg_._1406)

41. Maltodextrin glucosidase (maltopentaose) (rxn08934_c)
   H2O + Maltopentaose <-> D-Glucose + Maltotetraose  (cytosol)
   Genes: 47770__SBML_DOTRSBML_DOT__peg_._1204

42. Maltodextrin glucosidase (maltohexaose) (rxn08935_c)
   H2O + Maltohexaose <-> D-Glucose + Maltopentaose  (cytosol)
   Genes: 47770__SBML_DOTRSBML_DOT__peg_._1204

43. Maltodextrin glucosidase (maltotetraose) (rxn08933_c)
   H2O + Maltotetraose <-> D-Glucose + Amylotriose  (cytosol)
   Genes: 47770__SBML_DOTRSBML_DOT__peg_._1204

44. D-glucose aldose-ketose-isomerase (rxn00223_c), EC 5.3.1.5
   D-Glucose <-> D-Fructose  (cytosol)
   Genes: 47770__SBML_DOTRSBML_DOT__peg_._1990

45. ATP:D-fructose 6-phosphotransferase (rxn00547_c), EC 2.7.1.1, 2.7.1.4
   ATP + D-Fructose <-> ADP + H+ + D-fructose-6-phosphate  (cytosol)
   Genes: 47770__SBML_DOTRSBML_DOT__peg_._381

46. ITP:D-fructose-6-phosphate 1-phosphotransferase (rxn00557_c), EC 2.7.1.11
   ITP + D-fructose-6-phosphate <-> H+ + IDP + D-fructose-1,6-bisphosphate  (cytosol)
   Genes: 47770__SBML_DOTRSBML_DOT__peg_._312 or 47770__SBML_DOTRSBML_DOT__peg_._313

47. UTP:D-fructose-6-phosphate 1-phosphotransferase (rxn00556_c), EC 2.7.1.11
   UTP + D-fructose-6-phosphate <-> UDP + H+ + D-fructose-1,6-bisphosphate  (cytosol)
   Genes: 47770__SBML_DOTRSBML_DOT__peg_._312 or 47770__SBML_DOTRSBML_DOT__peg_._313

48. ADP:D-fructose-6-phosphate 1-phosphotransferase (rxn04043_c), EC 2.7.1.146
   ADP + D-fructose-6-phosphate <-> AMP + 2 H+ + D-fructose-1,6-bisphosphate  (cytosol)
   Genes: 47770__SBML_DOTRSBML_DOT__peg_._778

49. CTP:D-fructose-6-phosphate 1-phosphotransferase (rxn00554_c), EC 2.7.1.11
   CTP + D-fructose-6-phosphate <-> H+ + CDP + D-fructose-1,6-bisphosphate  (cytosol)
   Genes: 47770__SBML_DOTRSBML_DOT__peg_._312 or 47770__SBML_DOTRSBML_DOT__peg_._313

50. D-Mannitol-1-phosphate:NAD+ 5-oxidoreductase (rxn00546_c), EC 1.1.1.17
   NAD + D-mannitol-1-phosphate <-> NADH + H+ + D-fructose-6-phosphate  (cytosol)
   Genes: 47770__SBML_DOTRSBML_DOT__peg_._1246 or 47770__SBML_DOTRSBML_DOT__peg_._1246

51. D-mannose-6-phosphate aldose-ketose-isomerase (rxn00559_c), EC 5.3.1.8
   D-mannose-6-phosphate <-> D-fructose-6-phosphate  (cytosol)
   Genes: 47770__SBML_DOTRSBML_DOT__peg_._1996

52. D-glucose-6-phosphate aldose-ketose-isomerase (rxn00558_c), EC 5.3.1.9
   D-glucose-6-phosphate <-> D-fructose-6-phosphate  (cytosol)
   Genes: 47770__SBML_DOTRSBML_DOT__peg_._1990

53. Maltodextrin glucosidase (maltoheptaose) (rxn08936_c)
   H2O + Maltoheptaose <-> D-Glucose + Maltohexaose  (cytosol)
   Genes: 47770__SBML_DOTRSBML_DOT__peg_._1204

54. beta-glucosidase (methyl-alpha-D-glucoside) (rxn09978_c), EC 3.2.1.21
   H2O + alpha-Methyl-D-glucoside <-> D-Glucose + Methanol  (cytosol)
   Genes: 47770__SBML_DOTRSBML_DOT__peg_._1689 or 47770__SBML_DOTRSBML_DOT__peg_._1757

55. beta-glucosidase (rxn09979_c), EC 3.2.1.21
   H2O + beta-Methylglucoside <-> D-Glucose + Methanol  (cytosol)
   Genes: 47770__SBML_DOTRSBML_DOT__peg_._1689 or 47770__SBML_DOTRSBML_DOT__peg_._1757

56. Gal-beta1->3GalNAc-beta1->4Gal-beta1->4Glc-beta1->1'Cer galactohydrolase (rxn03462_c), EC 3.2.1.23
   H2O + GA1 <-> Galactose + GA2  (cytosol)
   Genes: 47770__SBML_DOTRSBML_DOT__peg_._1400 or 47770__SBML_DOTRSBML_DOT__peg_._1406

57. rxn06752 (rxn06752_c), EC 3.2.1.18
   H2O + GM2 <-> Neu5Ac + GA2  (cytosol)
   Genes: 47770__SBML_DOTRSBML_DOT__peg_._1689 or 47770__SBML_DOTRSBML_DOT__peg_._1757

58. rxn06394 (rxn06394_c), EC 3.2.1.18
   Neu5Ac + LacCer <-> H2O + GM3  (cytosol)
   Genes: 47770__SBML_DOTRSBML_DOT__peg_._1689 or 47770__SBML_DOTRSBML_DOT__peg_._1757

59. rxn03467 (rxn03467_c), EC 3.2.1.18
   H2O + GT1b <-> Neu5Ac + GD1b  (cytosol)
   Genes: 47770__SBML_DOTRSBML_DOT__peg_._1689 or 47770__SBML_DOTRSBML_DOT__peg_._1757

60. rxn06760 (rxn06760_c), EC 3.2.1.18
   Neu5Ac + GM1 <-> H2O + GD1a  (cytosol)
   Genes: 47770__SBML_DOTRSBML_DOT__peg_._1689 or 47770__SBML_DOTRSBML_DOT__peg_._1757

61. rxn03185 (rxn03185_c), EC 2.4.99.8
   CMP-N-acetylneuraminate + GD1a <-> CMP + H+ + GT1b  (cytosol)
   Genes: 47770__SBML_DOTRSBML_DOT__peg_._1073

62. rxn06759 (rxn06759_c), EC 2.4.99.8
   CMP-N-acetylneuraminate + GM1 <-> CMP + H+ + GD1b  (cytosol)
   Genes: 47770__SBML_DOTRSBML_DOT__peg_._1073

63. ATP:nucleoside-phosphate phosphotransferase (rxn05814_c), EC 2.7.4.4
   ATP + Nucleoside phosphate <-> ADP + NDP  (cytosol)
   Genes: 47770__SBML_DOTRSBML_DOT__peg_._1069

64. CDP-diacylglycerol synthetase (n-C14:1) (rxn08308_c), EC 2.7.7.41
   CTP + 1,2-ditetradec-7-enoyl-sn-glycerol 3-phosphate <-> PPi + H+ + CDP-1,2-ditetradec-7-enoylglycerol  (cytosol)
   Genes: 47770__SBML_DOTRSBML_DOT__peg_._573

65. Phosphatidylglycerol synthase (n-C14:1) (rxn09110_c), EC 2.7.8.5
   Glycerol-3-phosphate + CDP-1,2-ditetradec-7-enoylglycerol <-> CMP + Phosphatidylglycerophosphate ditetradec-7-enoyl  (cytosol)
   Genes: 47770__SBML_DOTRSBML_DOT__peg_._2077

66. Glycerophosphodiester phosphodiesterase (Glycerophosphoglycerol) (rxn08669_c), EC 3.1.4.46
   H2O + Glycerophosphoglycerol <-> H+ + Glycerol-3-phosphate + Glycerol  (cytosol)
   Genes: 47770__SBML_DOTRSBML_DOT__peg_._112 or 47770__SBML_DOTRSBML_DOT__peg_._1856 or 47770__SBML_DOTRSBML_DOT__peg_._40

67. isopentadecanoyl-CDPdiacylglycerol:sn-glycerol-3-phosphate 3-phosphatidyltransferase (rxn10262_c), EC 2.7.8.5
   Glycerol-3-phosphate + CDP-1,2-diisopentadecanoylglycerol <-> CMP + Diisopentadecanoylphosphatidylglycerophosphate  (cytosol)
   Genes: 47770__SBML_DOTRSBML_DOT__peg_._2077

68. anteisopentadecanoyl-CDPdiacylglycerol:sn-glycerol-3-phosphate 3-phosphatidyltransferase (rxn10263_c), EC 2.7.8.5
   Glycerol-3-phosphate + CDP-1,2-dianteisopentadecanoylglycerol <-> CMP + Dianteisopentadecanoylphosphatidylglycerophosphate  (cytosol)
   Genes: 47770__SBML_DOTRSBML_DOT__peg_._2077

69. Phosphatidylglycerol synthase (n-C16:0) (rxn09111_c), EC 2.7.8.5
   Glycerol-3-phosphate + CDP-1,2-dihexadecanoylglycerol <-> CMP + Phosphatidylglycerophosphate dihexadecanoyl  (cytosol)
   Genes: 47770__SBML_DOTRSBML_DOT__peg_._2077

70. Phosphatidylglycerol synthase (n-C18:1) (rxn09114_c), EC 2.7.8.5
   Glycerol-3-phosphate + CDP-1,2-dioctadec-11-enoylglycerol <-> CMP + Phosphatidylglycerophosphate dioctadec-11-enoyl  (cytosol)
   Genes: 47770__SBML_DOTRSBML_DOT__peg_._2077

71. Phosphatidylglycerol synthase (n-C18:0) (rxn09113_c), EC 2.7.8.5
   Glycerol-3-phosphate + CDP-1,2-dioctadecanoylglycerol <-> CMP + Phosphatidylglycerophosphate dioctadecanoyl  (cytosol)
   Genes: 47770__SBML_DOTRSBML_DOT__peg_._2077

72. anteisoheptadecanoyl-CDPdiacylglycerol:sn-glycerol-3-phosphate 3-phosphatidyltransferase (rxn10260_c), EC 2.7.8.5
   Glycerol-3-phosphate + CDP-1,2-dianteisoheptadecanoylglycerol <-> CMP + Dianteisoheptadecanoylphosphatidylglycerophosphate  (cytosol)
   Genes: 47770__SBML_DOTRSBML_DOT__peg_._2077

73. anteisoheptadecanoyl-Phosphatidylglycerophosphate phosphohydrolase (rxn10266_c), EC 3.1.3.27
   H2O + Dianteisoheptadecanoylphosphatidylglycerophosphate -> Phosphate + H+ + Dianteisoheptadecanoylphosphatidylglycerol  (cytosol)

74. anteisoheptadecanoyl-cardiolipin synthase (rxn10338_c)
   2 Dianteisoheptadecanoylphosphatidylglycerol -> Glycerol + Anteisoheptadecanoylcardiolipin (B. subtilis)  (cytosol)

75. Phosphatidylglycerol synthase (n-C14:0) (rxn09109_c), EC 2.7.8.5
   Glycerol-3-phosphate + CDP-1,2-ditetradecanoylglycerol <-> CMP + Phosphatidylglycerophosphate ditetradecanoyl  (cytosol)
   Genes: 47770__SBML_DOTRSBML_DOT__peg_._2077

76. isoheptadecanoyl-CDPdiacylglycerol:sn-glycerol-3-phosphate 3-phosphatidyltransferase (rxn10259_c), EC 2.7.8.5
   Glycerol-3-phosphate + CDP-1,2-diisoheptadecanoylglycerol <-> CMP + Diisoheptadecanoylphosphatidylglycerophosphate  (cytosol)
   Genes: 47770__SBML_DOTRSBML_DOT__peg_._2077

77. isoheptadecanoyl-Phosphatidylglycerophosphate phosphohydrolase (rxn10265_c), EC 3.1.3.27
   H2O + Diisoheptadecanoylphosphatidylglycerophosphate -> Phosphate + H+ + Diisoheptadecanoylphosphatidylglycerol  (cytosol)

78. isoheptadecanoyl-cardiolipin synthase (rxn10337_c)
   2 Diisoheptadecanoylphosphatidylglycerol -> Glycerol + Isoheptadecanoylcardiolipin (B. subtilis)  (cytosol)

79. isotetradecanoyl-CDPdiacylglycerol:sn-glycerol-3-phosphate 3-phosphatidyltransferase (rxn10261_c), EC 2.7.8.5
   Glycerol-3-phosphate + CDP-1,2-diisotetradecanoylglycerol <-> CMP + Diisotetradecanoylphosphatidylglycerophosphate  (cytosol)
   Genes: 47770__SBML_DOTRSBML_DOT__peg_._2077

80. Phosphatidylglycerol synthase (n-C12:0) (rxn09108_c), EC 2.7.8.5
   Glycerol-3-phosphate + CDP-1,2-didodecanoylglycerol <-> CMP + Phosphatidylglycerophosphate didodecanoyl  (cytosol)
   Genes: 47770__SBML_DOTRSBML_DOT__peg_._2077

81. Phosphatidylglycerol synthase (n-C16:1) (rxn09112_c), EC 2.7.8.5
   Glycerol-3-phosphate + CDP-1,2-dihexadec-9-enoylglycerol <-> CMP + Phosphatidylglycerophosphate dihexadec-9-enoyl  (cytosol)
   Genes: 47770__SBML_DOTRSBML_DOT__peg_._2077

82. Lysophospholipase L2 (2-acylglycerophosphotidate, n-C18:0) (rxn08822_c), EC 3.1.1.5
   2 H+ + Glycerol-3-phosphate + ocdca -> H2O + 2-octadecanoyl-sn-glycerol 3-phosphate  (cytosol)

83. Phospholipase A1 (phosphatidate, n-C18:0) (periplasm) (rxn09128_c), EC 3.1.1.32
   H+ + ocdca + 2-octadecanoyl-sn-glycerol 3-phosphate -> H2O + 1,2-dioctadecanoyl-sn-glycerol 3-phosphate  (cytosol)

84. CDP-diacylglycerol synthetase (n-C18:0) (rxn08311_c), EC 2.7.7.41
   CTP + 1,2-dioctadecanoyl-sn-glycerol 3-phosphate <-> PPi + H+ + CDP-1,2-dioctadecanoylglycerol  (cytosol)
   Genes: 47770__SBML_DOTRSBML_DOT__peg_._573

85. Phosphatidate phosphatase (n-C18:0) (rxn09067_c), EC 3.1.3.4
   H2O + 1,2-dioctadecanoyl-sn-glycerol 3-phosphate -> Phosphate + H+ + 1,2-Diacyl-sn-glycerol dioctadecanoyl  (cytosol)

86. stearoyl-UDP-glucosyltransferase (monoglucosyl) (rxn10282_c)
   UDP-glucose + 1,2-Diacyl-sn-glycerol dioctadecanoyl -> UDP + Monoglucosyl-1,2 distearoylglycerol  (cytosol)

87. stearoyl-UDP-glucosyltransferase (diglucosyl) (rxn10273_c)
   UDP-glucose + Monoglucosyl-1,2 distearoylglycerol -> UDP + Diglucosyl-1,2 distearoylglycerol  (cytosol)

88. stearoyl-lipoteichoic acid synthesis (n=24), linked, unsubstituted (rxn10291_c), EC 2.7.8.12
   24 CDPglycerol + Diglucosyl-1,2 distearoylglycerol <-> 24 CMP + 24 H+ + Stearoyllipoteichoic acid (n=24), linked, unsubstituted  (cytosol)
   Genes: 47770__SBML_DOTRSBML_DOT__peg_._94

89. stearoyl-lipoteichoic acid synthesis (n=24), linked, glucose substituted (rxn10300_c), EC 2.4.1.52
   24 UDP-glucose + Stearoyllipoteichoic acid (n=24), linked, unsubstituted <-> 24 UDP + Stearoyllipoteichoic acid (n=24), linked, glucose substituted  (cytosol)
   Genes: 47770__SBML_DOTRSBML_DOT__peg_._98

90. stearoyl-lipoteichoic acid synthesis (n=24), unlinked, D-alanine substituted (rxn10318_c)
   24 ATP + 24 D-Alanine + Stearoyllipoteichoic acid (n=24), linked, unsubstituted -> 24 PPi + 24 AMP + 48 H+ + Stearoyllipoteichoic acid (n=24), linked, D-alanine substituted  (cytosol)
   Genes: 47770__SBML_DOTRSBML_DOT__peg_._281

91. stearoyl-lipoteichoic acid synthesis (n=24), linked, N-acetylglucosamine substituted (rxn10309_c), EC 2.7.8.-
   24 UDP-N-acetylglucosamine + Stearoyllipoteichoic acid (n=24), linked, unsubstituted -> 24 UDP + Stearoyllipoteichoic acid (n=24), linked, N-acetyl-D-glucosamine  (cytosol)

92. anteisoheptadecanoyl-glycerol-3-phosphate O-acyltransferase (rxn10206_c), EC 2.3.1.15
   Glycerol-3-phosphate + fa12coa -> CoA + 1-anteisoheptadecanoyl-sn-glycerol 3-phosphate  (cytosol)

93. anteisoheptadecanoyl-1-acylglycerol-3-phosphate O-acyltransferase (rxn10215_c), EC 2.3.1.51
   fa12coa + 1-anteisoheptadecanoyl-sn-glycerol 3-phosphate -> CoA + H+ + 1,2-dianteisoheptadecanoyl-sn-glycerol 3-phosphate  (cytosol)

94. anteisoheptadecanoyl-phosphatidate cytidylyltransferase (rxn10221_c), EC 2.7.7.41
   CTP + 1,2-dianteisoheptadecanoyl-sn-glycerol 3-phosphate <-> PPi + H+ + CDP-1,2-dianteisoheptadecanoylglycerol  (cytosol)
   Genes: 47770__SBML_DOTRSBML_DOT__peg_._573

95. anteisoheptadecanoyl-CDPdiacylglycerol-serine O-phosphatidyltransferase (rxn10227_c), EC 2.7.8.8
   L-Serine + CDP-1,2-dianteisoheptadecanoylglycerol -> CMP + 2 H+ + Dianteisoheptadecanoylphosphatidylserine  (cytosol)

96. anteisoheptadecanoyl-phosphatidylserine decarboxylase (rxn10233_c), EC 4.1.1.65
   2 H+ + Dianteisoheptadecanoylphosphatidylserine -> CO2 + Dianteisoheptadecanoylphosphatidylethanolamine  (cytosol)

97. anteisoheptadecanoyl-phosphatidic acid phosphatase (rxn10239_c), EC 3.1.3.4
   H2O + 1,2-dianteisoheptadecanoyl-sn-glycerol 3-phosphate -> Phosphate + H+ + 1,2-Dianteisoheptadecanoyl-sn-glycerol  (cytosol)

98. anteisoheptadecanoyl-UDP-glucosyltransferase (monoglucosyl) (rxn10284_c)
   UDP-glucose + 1,2-Dianteisoheptadecanoyl-sn-glycerol -> UDP + Monoglucosyl-1,2 dianteisoheptadecanoylglycerol  (cytosol)

99. anteisoheptadecanoyl-UDP-glucosyltransferase (diglucosyl) (rxn10275_c)
   UDP-glucose + Monoglucosyl-1,2 dianteisoheptadecanoylglycerol -> UDP + Diglucosyl-1,2 dianteisoheptadecanoylglycerol  (cytosol)

100. anteisoheptadecanoyl-lipoteichoic acid synthesis (n=24), linked, unsubstituted (rxn10293_c), EC 2.7.8.12
   24 CDPglycerol + Diglucosyl-1,2 dianteisoheptadecanoylglycerol <-> 24 CMP + 24 H+ + Anteisoheptadecanoyllipoteichoic acid (n=24), linked, unsubstituted  (cytosol)
   Genes: 47770__SBML_DOTRSBML_DOT__peg_._94

101. anteisoheptadecanoyl-lipoteichoic acid synthesis (n=24), linked, glucose substituted (rxn10302_c), EC 2.4.1.52
   24 UDP-glucose + Anteisoheptadecanoyllipoteichoic acid (n=24), linked, unsubstituted <-> 24 UDP + Anteisoheptadecanoyllipoteichoic acid (n=24), linked, glucose substituted  (cytosol)
   Genes: 47770__SBML_DOTRSBML_DOT__peg_._98

102. anteisoheptadecanoyl-lipoteichoic acid synthesis (n=24), unlinked, D-alanine substituted (rxn10320_c)
   24 ATP + 24 D-Alanine + Anteisoheptadecanoyllipoteichoic acid (n=24), linked, unsubstituted -> 24 PPi + 24 AMP + 48 H+ + Anteisoheptadecanoyllipoteichoic acid (n=24), linked, D-alanine substituted  (cytosol)
   Genes: 47770__SBML_DOTRSBML_DOT__peg_._281

103. anteisoheptadecanoyl-lipoteichoic acid synthesis (n=24), linked, N-acetylglucosamine substituted (rxn10311_c), EC 2.7.8.-
   24 UDP-N-acetylglucosamine + Anteisoheptadecanoyllipoteichoic acid (n=24), linked, unsubstituted -> 24 UDP + Anteisoheptadecanoyllipoteichoic acid (n=24), linked, N-acetyl-D-glucosamine  (cytosol)

104. isoheptadecanoyl-glycerol-3-phosphate O-acyltransferase (rxn10205_c), EC 2.3.1.15
   Glycerol-3-phosphate + fa11coa -> CoA + 1-isoheptadecanoyl-sn-glycerol 3-phosphate  (cytosol)

105. isoheptadecanoyl-1-acylglycerol-3-phosphate O-acyltransferase (rxn10214_c), EC 2.3.1.51
   fa11coa + 1-isoheptadecanoyl-sn-glycerol 3-phosphate -> CoA + H+ + 1,2-diisoheptadecanoyl-sn-glycerol 3-phosphate  (cytosol)

106. isoheptadecanoyl-phosphatidate cytidylyltransferase (rxn10220_c), EC 2.7.7.41
   CTP + 1,2-diisoheptadecanoyl-sn-glycerol 3-phosphate <-> PPi + H+ + CDP-1,2-diisoheptadecanoylglycerol  (cytosol)
   Genes: 47770__SBML_DOTRSBML_DOT__peg_._573

107. isoheptadecanoyl-CDPdiacylglycerol-serine O-phosphatidyltransferase (rxn10226_c), EC 2.7.8.8
   L-Serine + CDP-1,2-diisoheptadecanoylglycerol -> CMP + 2 H+ + Diisoheptadecanoylphosphatidylserine  (cytosol)

108. isoheptadecanoyl-phosphatidylserine decarboxylase (rxn10232_c), EC 4.1.1.65
   2 H+ + Diisoheptadecanoylphosphatidylserine -> CO2 + Diisoheptadecanoylphosphatidylethanolamine  (cytosol)

109. isoheptadecanoyl-phosphatidic acid phosphatase (rxn10238_c), EC 3.1.3.4
   H2O + 1,2-diisoheptadecanoyl-sn-glycerol 3-phosphate -> Phosphate + H+ + 1,2-Diisoheptadecanoyl-sn-glycerol  (cytosol)

110. isoheptadecanoyl-UDP-glucosyltransferase (monoglucosyl) (rxn10283_c)
   UDP-glucose + 1,2-Diisoheptadecanoyl-sn-glycerol -> UDP + Monoglucosyl-1,2 diisoheptadecanoylglycerol  (cytosol)

111. isoheptadecanoyl-UDP-glucosyltransferase (diglucosyl) (rxn10274_c)
   UDP-glucose + Monoglucosyl-1,2 diisoheptadecanoylglycerol -> UDP + Diglucosyl-1,2 diisoheptadecanoylglycerol  (cytosol)

112. isoheptadecanoyl-lipoteichoic acid synthesis (n=24), linked, unsubstituted (rxn10292_c), EC 2.7.8.12
   24 CDPglycerol + Diglucosyl-1,2 diisoheptadecanoylglycerol <-> 24 CMP + 24 H+ + Isoheptadecanoyllipoteichoic acid (n=24), linked, unsubstituted  (cytosol)
   Genes: 47770__SBML_DOTRSBML_DOT__peg_._94

113. isoheptadecanoyl-lipoteichoic acid synthesis (n=24), linked, glucose substituted (rxn10301_c), EC 2.4.1.52
   24 UDP-glucose + Isoheptadecanoyllipoteichoic acid (n=24), linked, unsubstituted <-> 24 UDP + Isoheptadecanoyllipoteichoic acid (n=24), linked, glucose substituted  (cytosol)
   Genes: 47770__SBML_DOTRSBML_DOT__peg_._98

114. isoheptadecanoyl-lipoteichoic acid synthesis (n=24), unlinked, D-alanine substituted (rxn10319_c)
   24 ATP + 24 D-Alanine + Isoheptadecanoyllipoteichoic acid (n=24), linked, unsubstituted -> 24 PPi + 24 AMP + 48 H+ + Isoheptadecanoyllipoteichoic acid (n=24), linked, D-alanine substituted  (cytosol)
   Genes: 47770__SBML_DOTRSBML_DOT__peg_._281

115. isoheptadecanoyl-lipoteichoic acid synthesis (n=24), linked, N-acetylglucosamine substituted (rxn10310_c), EC 2.7.8.-
   24 UDP-N-acetylglucosamine + Isoheptadecanoyllipoteichoic acid (n=24), linked, unsubstituted -> 24 UDP + Isoheptadecanoyllipoteichoic acid (n=24), linked, N-acetyl-D-glucosamine  (cytosol)

116. NADH dehydrogenase (menaquinone-8 & 0 protons) (rxn08971_c), EC 1.6.5.3
   NADH + H+ + Menaquinone 8 -> NAD + Menaquinol 8  (cytosol)
   Genes: 47770__SBML_DOTRSBML_DOT__peg_._1630

117. quinone reductase (rxn08976_c), EC 1.6.5.2, 1.6.5.3
   NADH + H+ + 2-Demethylmenaquinone 8 <-> NAD + 2-Demethylmenaquinol 8  (cytosol)
   Genes: 47770__SBML_DOTRSBML_DOT__peg_._1630

118. rxn02687 (rxn02687_c), EC 1.1.1.379, 1.2.1.-
   NAD + (R)-Mandelate <-> NADH + H+ + Benzoylformate  (cytosol)
   Genes: 47770__SBML_DOTRSBML_DOT__peg_._1774

119. ATP:sedoheptulose 1-phosphotransferase (rxn02703_c), EC 2.7.1.3
   ATP + Volemulose <-> ADP + Sedoheptulose 1-phosphate  (cytosol)
   Genes: 47770__SBML_DOTRSBML_DOT__peg_._1342

120. reduced-riboflavin:NAD+ oxidoreductase (rxn08521_c), EC 1.5.1.30, 1.5.1.41
   NADH + 2 H+ + Riboflavin <-> NAD + Reduced riboflavin  (cytosol)
   Genes: 47770__SBML_DOTRSBML_DOT__peg_._1076

121. NAD kinase (dTTP) (rxn10060_c), EC 2.7.1.23
   NAD + TTP <-> NADP + H+ + dTDP  (cytosol)
   Genes: 47770__SBML_DOTRSBML_DOT__peg_._844

122. methionyl aminopeptidase (rxn12638_c)
   H2O + gly-pro-L -> Glycine + L-Proline  (cytosol)
   Genes: 47770__SBML_DOTRSBML_DOT__peg_._811 or 47770__SBML_DOTRSBML_DOT__peg_._1080

123. isotetradecanoyl-phosphatidate cytidylyltransferase (rxn10222_c), EC 2.7.7.41
   CTP + 1,2-diisotetradecanoyl-sn-glycerol 3-phosphate <-> PPi + H+ + CDP-1,2-diisotetradecanoylglycerol  (cytosol)
   Genes: 47770__SBML_DOTRSBML_DOT__peg_._573